One subsystem of ModelinRefCondition_pap (SystemsBioinformatics/cbmpy), a genome-scale metabolic model of an organism or community that the file does not name: 5 reactions.
The model file names no subsystems; reactions are grouped by the subsystem or pathway that their identifiers have in BiGG, VMH, KEGG or MetaCyc, so a group may be only a fragment of its pathway.

reaction | equation | compartment | EC | gene rule | PMID
D-Lactaldehyde_NAD+ oxidoreductase (glutathione-formylating) | NAD+ + Reduced glutathione + D-Lactaldehyde <=> H+ + NADH + (R)-S-Lactoylglutathione | cytosol | - | - | -
D-lactate dehydrogenase | NAD+ + D-Lactate <=> H+ + NADH + Pyruvate | cytosol | 1.1.1.28 | - | -
acetate kinase | ATP + Acetate <=> ADP + Acetyl phosphate | cytosol | 2.7.2.1, 2.7.2.15 | - | -
phosphotransacetylase | Acetyl-CoA + Phosphate <=> CoA + Acetyl phosphate | cytosol | 2.3.1.8 | - | -
acetyl-CoA synthetase | ATP + CoA + Acetate => Diphosphate + Acetyl-CoA + AMP | cytosol | 6.2.1.1 | - | -

Subsystem: Pyruvate metabolism